Organism: Aeromonas media WS
Category: Metabolite Pathway / Metabolic
Propagated by homology from SMP0641351

Description
Phospholipids are membrane components in E. coli. The major phospholipids of E. coli are phosphatidylethanolamine, phosphatidylglycerol, and cardiolipin. All phospholipids contain sn-glycerol-3-phosphate esterified with fatty acids at the sn-1 and sn-2 positions. The reaction starts from a glycerone phosphate (dihydroxyacetone phosphate) produced in glycolysis. The glycerone phosphate is transformed into an sn-glycerol 3-phosphate (glycerol 3 phosphate) by NADPH-driven glycerol-3-phosphate dehydrogenase. sn-Glycerol 3-phosphate is transformed to a 1-acyl-sn-glycerol 3-phosphate (lysophosphatidic acid). This can be achieved by an sn-glycerol-3-phosphate acyltransferase that interacts either with a long-chain acyl-CoA or with an acyl-[acp]. The 1-acyl-sn-glycerol 3-phosphate is transformed into a 1,2-diacyl-sn-glycerol 3-phosphate (phosphatidic acid) through a 1-acylglycerol-3-phosphate O-acyltransferase. This compound is then converted into a CPD-diacylglycerol through a CTP phosphatidate cytididyltransferase. CPD-diacylglycerol can be transformed either into an L-1-phosphatidylserine or an L-1-phosphatidylglycerol-phosphate through a phosphatidylserine synthase or a phosphatidylglycerophosphate synthase, respectively. The L-1-phosphatidylserine transforms into L-1-phosphatidylethanolamine through a phosphatidylserine decarboxylase. On the other hand, L-1-phosphatidylglycerol-phosphate gets transformed into an L-1-phosphatidyl-glycerol through a phosphatidylglycerophosphatase. These 2 products combine to produce a cardiolipin and an ethanolamine. The L-1 phosphatidyl-glycerol can also interact with cardiolipin synthase resulting in a glycerol and a cardiolipin.

Pathway: Cardiolipin Biosynthesis CL(10:0(3-OH)/15:0cycw5/10:0(3-OH)/15:0cycw5) (SMP0673091)